One subsystem of AGORA2 Prevotella pleuritidis JCM 14110, a genome-scale metabolic model of Prevotella pleuritidis JCM 14110, version 2.01: 23 reactions and 14 genes.
Reactions are grouped by the subsystem they have in other AGORA2 strains.

- 5-Methyltetrahydrofolate + Oxidized ferredoxin <-> Reduced ferredoxin + proton + 5,10-Methylenetetrahydrofolate in the cytoplasm. 5-methyltetrahydrofolate:ferredoxin oxidoreductase, no gene assigned.
- 5,10-Methylenetetrahydrofolate + Nicotinamide adenine dinucleotide phosphate <-> 5,10-Methenyltetrahydrofolate + Nicotinamide adenine dinucleotide phosphate - reduced in the cytoplasm. Methylenetetrahydrofolate Dehydrogenase (NADP) (EC 1.5.1.5), encoded by JCM14110_RS05845 and JCM14110_RS05845.
- Water + 5,10-Methenyltetrahydrofolate <-> 10-Formyltetrahydrofolate + proton in the cytoplasm. Methenyltetrahydrofolate Cyclohydrolase (EC 3.5.4.9), encoded by JCM14110_RS02145 or (JCM14110_RS05845 and JCM14110_RS05845).
- 10-Formyltetrahydrofolate + ATP + 4 L-glutamate -> 10-formyltetrahydrofolate-[Glu](5) + ADP + 3 Water + proton + hydrogenphosphate in the cytoplasm. Folylpolyglutamate Synthetase (10Fthf) (EC 6.3.2.17), encoded by JCM14110_RS03240 and JCM14110_RS03240.
- chorismate + L-glutamine -> 4-amino-4-deoxychorismate + L-glutamate in the cytoplasm. 4-amino-4-deoxychorismate synthase (EC 2.6.1.85), encoded by JCM14110_RS04150 or JCM14110_RS04150.
- 4-amino-4-deoxychorismate -> 4-Aminobenzoate + proton + Pyruvate in the cytoplasm. 4-aminobenzoate synthase (EC 4.1.3.38), encoded by JCM14110_RS00645.
- 2-Amino-4-hydroxy-6-hydroxymethyl-7,8-dihydropteridine + 4-Aminobenzoate -> Dihydropteroate + Water in the cytoplasm. dihydropteroate synthase (EC 2.5.1.15), encoded by JCM14110_RS09100.
- ATP + Dihydropteroate + L-glutamate -> ADP + 7,8-Dihydrofolate + proton + hydrogenphosphate in the cytoplasm. dihydrofolate synthase (EC 6.3.2.12), encoded by JCM14110_RS03240 and JCM14110_RS03240.
- 7,8-Dihydrofolate + Nicotinamide adenine dinucleotide phosphate <-> Folate + Nicotinamide adenine dinucleotide phosphate - reduced in the cytoplasm. dihydrofolate reductase (EC 1.5.1.3), encoded by JCM14110_RS04975.
- 7,8-Dihydrofolate + proton + Nicotinamide adenine dinucleotide phosphate - reduced <-> Nicotinamide adenine dinucleotide phosphate + 5,6,7,8-Tetrahydrofolate in the cytoplasm. Dihydrofolate Reductase (EC 1.5.1.3), encoded by JCM14110_RS04975.
- ATP + L-glutamate + 5,6,7,8-Tetrahydrofolate -> ADP + proton + hydrogenphosphate + Tetrahydrofolyl-[Glu](2) in the cytoplasm. TetrahydrofolateL-glutamate gamma-ligase (ADP-forming) (EC 6.3.2.17), encoded by JCM14110_RS03240 and JCM14110_RS03240.
- ATP + Formate + 5,6,7,8-Tetrahydrofolate -> 10-Formyltetrahydrofolate + ADP + hydrogenphosphate in the cytoplasm. Formate-Tetrahydrofolate Ligase (EC 6.3.2.17), encoded by JCM14110_RS02145.
- 5-Formiminotetrahydrofolate + L-glutamate <-> N-Formimidoyl-L-glutamate + proton + 5,6,7,8-Tetrahydrofolate in the cytoplasm. Glutamate formiminotransferase (EC 2.1.2.5) @ Glutamate formyltransferase, encoded by JCM14110_RS03505.
- 2-Amino-4-hydroxy-6-hydroxymethyl-7,8-dihydropteridine diphosphate + 4-Aminobenzoate -> Dihydropteroate + Diphosphate in the cytoplasm. dihydropteroate synthase (EC 2.5.1.15), encoded by JCM14110_RS09100.
- 7,8-dihydroneopterin 3-triphosphate(4-) + 3 Water -> Dihydroneopterin + 2 proton + 3 hydrogenphosphate in the cytoplasm. alkaline phosphatase (Dihydroneopterin) (EC 3.1.3.1), encoded by JCM14110_RS04725.
- Dihydroneopterin -> 2-Amino-4-hydroxy-6-hydroxymethyl-7,8-dihydropteridine + glycolaldehyde in the cytoplasm. dihydroneopterin aldolase (EC 4.1.2.25), encoded by JCM14110_RS05055.
- 2-Amino-4-hydroxy-6-hydroxymethyl-7,8-dihydropteridine + ATP -> 2-Amino-4-hydroxy-6-hydroxymethyl-7,8-dihydropteridine diphosphate + AMP + proton in the cytoplasm. 2-amino-4-hydroxy-6-hydroxymethyldihydropteridine diphosphokinase (EC 2.7.6.3), encoded by JCM14110_RS04885.
- meso-2,6-Diaminoheptanedioate + Water + Nicotinamide adenine dinucleotide phosphate <-> proton + L-2-Amino-6-oxopimelate + Nicotinamide adenine dinucleotide phosphate - reduced + Ammonium in the cytoplasm. Meso-diaminopimelate D-dehydrogenase (EC 1.4.1.16), encoded by JCM14110_RS05315.
- 5-formyltetrahydrofolate(2-) + ATP -> ADP + 5,10-Methenyltetrahydrofolate + hydrogenphosphate in the cytoplasm. 5-Formethyltetrahydrofolate Cyclo-Ligase (EC 6.3.3.2), encoded by JCM14110_RS00225.
- GTP + Water -> Formamidopyrimidine nucleoside triphosphate in the cytoplasm. GTP 7, 8-8, 9-Dihydrolase (EC 3.5.4.16), encoded by JCM14110_RS04800.
- Formamidopyrimidine nucleoside triphosphate + Water -> 2,5-Diaminopyrimidine nucleoside triphosphate + Formate + proton in the cytoplasm. Formamidopyrimidine Nucleoside Triphosphate 7, 8-8, 9-Dihydrolase (EC 3.5.4.16), encoded by JCM14110_RS04800.
- 2,5-Diaminopyrimidine nucleoside triphosphate -> 2,5-Diamino-6-(5-triphosphoryl-3,4-trihydroxy-2-oxopentyl)- amino-4-oxopyrimidine in the cytoplasm. GTP 7, 8-8, 9-Dihydrolase (EC 3.5.4.16), encoded by JCM14110_RS04800.
- 7,8-dihydroneopterin 3-triphosphate(4-) + Water -> 2,5-Diamino-6-(5-triphosphoryl-3,4-trihydroxy-2-oxopentyl)- amino-4-oxopyrimidine in the cytoplasm. 2-Amino-4-Hydroxy-6- (Erythro-1, 2, 3-Trihydroxypropyl) Dihydropteridine Triphosphate 7, 8-8, 9-Dihydrolase (EC 3.5.4.16), encoded by JCM14110_RS04800.

Subsystem: Folate metabolism